One subsystem of KBase model GCF_000269985.1, a genome-scale metabolic model of Kitasatospora setae KM-6054: 19 reactions and 20 genes.
The model file names no subsystems; reactions are grouped by the subsystem or pathway that their identifiers have in BiGG, VMH, KEGG or MetaCyc, so a group may be only a fragment of its pathway.

reaction | equation | compartment | EC | gene rule | PMID
L-arogenate:NADP+ oxidoreductase | NADP + Pretyrosine -> NADPH + CO2 + L-Tyrosine | cytosol | 1.3.1.78, 1.3.1.79 | KSE_RS28490 | -
ATP:shikimate 3-phosphotransferase | ATP + Shikimate <-> ADP + H+ + 3-phosphoshikimate | cytosol | 2.7.1.71 | KSE_RS06855 | -
Phosphoenolpyruvate:3-phosphoshikimate 5-O-(1-carboxyvinyl)-transferase | Phosphoenolpyruvate + 3-phosphoshikimate <-> Phosphate + 5-O--1-Carboxyvinyl-3-phosphoshikimate | cytosol | 2.5.1.19 | KSE_RS09345 and KSE_RS24250 | -
5-O-(1-Carboxyvinyl)-3-phosphoshikimate phosphate-lyase (chorismate-forming) | 5-O--1-Carboxyvinyl-3-phosphoshikimate -> Phosphate + Chorismate | cytosol | 4.2.3.5 | KSE_RS28830 and KSE_RS06860 | -
Chorismate pyruvate-lyase (amino-accepting) | L-Glutamine + Chorismate -> Pyruvate + L-Glutamate + H+ + Anthranilate | cytosol | 4.1.3.27 | KSE_RS34955 and KSE_RS34950 and KSE_RS10100 | -
N-(5-Phospho-D-ribosyl)anthranilate:pyrophosphate phosphoribosyl-transferase | Anthranilate + PRPP -> PPi + H+ + N-5-phosphoribosyl-anthranilate | cytosol | 2.4.2.18 | KSE_RS34965 | -
N-(5-Phospho-beta-D-ribosyl)anthranilate ketol-isomerase | N-5-phosphoribosyl-anthranilate -> 1-(2-carboxyphenylamino)-1-deoxyribulose 5-phosphate | cytosol | 5.3.1.24 | - | -
1-(2-Carboxyphenylamino)-1-deoxy-D-ribulose-5-phosphate carboxy-lyase(cyclizing) | H+ + 1-(2-carboxyphenylamino)-1-deoxyribulose 5-phosphate -> H2O + CO2 + Indoleglycerol phosphate | cytosol | 4.1.1.48 | KSE_RS10080 | -
(1S,2R)-1-C-(indol-3-yl)glycerol 3-phosphate D-glyceraldehyde-3-phosphate-lyase | Indoleglycerol phosphate <-> Glyceraldehyde3-phosphate + indol | cytosol | 4.1.2.8, 4.2.1.20 | KSE_RS10070 and KSE_RS10075 | -
L-serine hydro-lyase (adding indole; L-tryptophan-forming) | L-Serine + indol -> H2O + L-Tryptophan | cytosol | 4.2.1.122, 4.2.1.20 | KSE_RS10070 and KSE_RS10075 | -
chorismate pyruvate-lyase (amino-accepting; anthranilate-forming) | NH3 + Chorismate -> H2O + Pyruvate + H+ + Anthranilate | cytosol | 4.1.3.27 | KSE_RS34955 and KSE_RS34950 and KSE_RS10100 | -
Chorismate pyruvatemutase | Chorismate -> Prephenate | cytosol | 5.4.99.5 | - | -
prephenate hydro-lyase (decarboxylating; phenylpyruvate-forming) | H+ + Prephenate -> H2O + CO2 + Phenylpyruvate | cytosol | 4.2.1.51, 4.2.1.91 | KSE_RS20200 | -
L-arogenate:2-oxoglutarate aminotransferase | Oxaloacetate + Pretyrosine <-> L-Aspartate + Prephenate | cytosol | 2.6.1.57, 2.6.1.78 | KSE_RS19765 | -
Shikimate:NADP+ 3-oxidoreductase | NADP + Shikimate <-> NADPH + H+ + 3-Dehydroshikimate | cytosol | 1.1.1.25, 1.1.1.282 | KSE_RS06865 | -
Phosphoenolpyruvate:D-erythrose-4-phosphate C-(1-carboxyvinyl)transferase (phosphate hydrolysing, 2-carboxy-2-oxoethyl-forming) | H2O + Phosphoenolpyruvate + D-Erythrose4-phosphate -> Phosphate + DAHP | cytosol | 2.5.1.54, 4.1.2.15 | KSE_RS10610 and KSE_RS08870 | -
2-Dehydro-3-deoxy-D-arabino-heptonate 7-phosphate phosphate-lyase (cyclyzing) | DAHP -> Phosphate + 5-Dehydroquinate | cytosol | 4.2.3.4 | KSE_RS06850 | -
3-Dehydroquinate hydro-lyase | 5-Dehydroquinate -> H2O + 3-Dehydroshikimate | cytosol | 4.2.1.10 | KSE_RS06845 | -
L-arogenate:NAD+ oxidoreductase | NAD + Pretyrosine -> NADH + CO2 + L-Tyrosine | cytosol | 1.3.1.43, 1.3.1.79 | KSE_RS28490 | -

Genes: KSE_RS10070, KSE_RS10075, KSE_RS28490, KSE_RS06855, KSE_RS06850, KSE_RS34955, KSE_RS34950, KSE_RS10100, KSE_RS06865, KSE_RS20200, KSE_RS28830, KSE_RS06860, KSE_RS19765, KSE_RS34965, KSE_RS09345, KSE_RS24250, KSE_RS06845, KSE_RS10610, KSE_RS08870, KSE_RS10080

Subsystem: Phenylalanine, tyrosine and tryptophan biosynthesis